One subsystem of AGORA2 Lachnospiraceae bacterium 3 1 57FAA CT1, a genome-scale metabolic model of Lachnospiraceae bacterium 3 1 57FAA CT1, version 2.01: 4 reactions and 4 genes.
Reactions are grouped by the subsystem they have in other AGORA2 strains.

reaction | equation | compartment | EC | gene rule | PMID
Adenine Phosphoribosyltransferase | Adenine + 5-Phospho-alpha-D-ribose 1-diphosphate → AMP + Diphosphate | cytoplasm | 2.4.2.7, 2.4.2.8 | HMPREF0994_RS05365 or HMPREF0994_RS26685 | -
Guanine Phosphoribosyltransferase | Guanine + 5-Phospho-alpha-D-ribose 1-diphosphate → GMP + Diphosphate | cytoplasm | 2.4.2.22, 2.4.2.7, 2.4.2.8 | HMPREF0994_RS16270 | -
Hypoxanthine Phosphoribosyltransferase (Hypoxanthine) | Hypoxanthine + 5-Phospho-alpha-D-ribose 1-diphosphate → IMP + Diphosphate | cytoplasm | 2.4.2.8 | HMPREF0994_RS16270 | -
uracil phosphoribosyltransferase | 5-Phospho-alpha-D-ribose 1-diphosphate + uracil → Diphosphate + UMP | cytoplasm | 2.4.2.9 | HMPREF0994_RS22155 and unknown gene | -

Subsystem: Nucleotide salvage pathway